# Metabolic pathways - Natronomonas halophila (part 2 of 3)
KEGG pathway nho01100
Organism: Natronomonas halophila (Prokaryotes > Archaea > Methanobacteriota > Natronomonas)
Projected from a reference pathway through KEGG orthologs, so not all of it need apply to this organism.
Only part of this genome's gene assignments is listed here.

Lysine biosynthesis, DAP dehydrogenase pathway, aspartate => lysine (module M00526, partly present)
(6) L-2-Amino-6-oxoheptanedioate <=> meso-2,6-Diaminoheptanedioate. Reaction R02755.
(7) meso-2,6-Diaminoheptanedioate <=> L-Lysine. meso-2,6-Diaminoheptanedioate <=> L-Lysine + CO2 (R00451, EC 4.1.1.20). Catalysed by diaminopimelate decarboxylase: lysA (HWV23_12910).

Glycolysis, core module involving three-carbon compounds (module M00002, partly present)
(1) Glycerone phosphate <=> D-Glyceraldehyde 3-phosphate. D-Glyceraldehyde 3-phosphate <=> Glycerone phosphate (R01015, EC 5.3.1.1). Catalysed by triosephosphate isomerase (TIM): tpiA (HWV23_01855).
(2) D-Glyceraldehyde 3-phosphate <=> 3-Phospho-D-glyceroyl phosphate. D-Glyceraldehyde 3-phosphate + Orthophosphate + NAD+ <=> 3-Phospho-D-glyceroyl phosphate + NADH + H+ (R01061, EC 1.2.1.59). Catalysed by glyceraldehyde-3-phosphate dehydrogenase (NAD(P)+) (phosphorylating): HWV23_12045. Alternatively: D-Glyceraldehyde 3-phosphate + Orthophosphate + NADP+ <=> 3-Phospho-D-glyceroyl phosphate + NADPH + H+ (R01063, EC 1.2.1.59). Catalysed by glyceraldehyde-3-phosphate dehydrogenase (NAD(P)+) (phosphorylating): HWV23_12045.
(3) 3-Phospho-D-glyceroyl phosphate <=> 3-Phospho-D-glycerate. Reaction R01512.
(4) 3-Phospho-D-glycerate <=> 2-Phospho-D-glycerate. 2-Phospho-D-glycerate <=> 3-Phospho-D-glycerate (R01518, EC 5.4.2.11, 5.4.2.12). Catalysed by 2,3-bisphosphoglycerate-independent phosphoglycerate mutase: HWV23_14015; 2,3-bisphosphoglycerate-dependent phosphoglycerate mutase: HWV23_09745.
(5) 2-Phospho-D-glycerate <=> Phosphoenolpyruvate. 2-Phospho-D-glycerate <=> Phosphoenolpyruvate + H2O (R00658, EC 4.2.1.11). Catalysed by enolase 1/2/3: eno (HWV23_17055).
(6) Phosphoenolpyruvate <=> Pyruvate. Reaction R00200.

Siroheme biosynthesis, glutamyl-tRNA => siroheme (module M00846, partly present)
(1) L-Glutamyl-tRNA(Glu) <=> (S)-4-Amino-5-oxopentanoate. Reaction R04109.
(2) (S)-4-Amino-5-oxopentanoate <=> 5-Aminolevulinate. 5-Aminolevulinate <=> (S)-4-Amino-5-oxopentanoate (R02272, EC 5.4.3.8). Catalysed by glutamate-1-semialdehyde 2,1-aminomutase: HWV23_06500.
(3) 5-Aminolevulinate <=> Porphobilinogen. 2 5-Aminolevulinate <=> Porphobilinogen + 2 H2O (R00036, EC 4.2.1.24). Catalysed by porphobilinogen synthase: hemB (HWV23_06460).
(4) Porphobilinogen <=> Hydroxymethylbilane. 4 Porphobilinogen + H2O <=> Hydroxymethylbilane + 4 Ammonia (R00084, EC 2.5.1.61). Catalysed by hydroxymethylbilane synthase: hemC (HWV23_06120).
(5) Hydroxymethylbilane <=> Uroporphyrinogen III. Hydroxymethylbilane <=> Uroporphyrinogen III + H2O (R03165, EC 4.2.1.75). Catalysed by uroporphyrinogen-III synthase: HWV23_06110.
(6) Uroporphyrinogen III <=> Precorrin 2. 2 S-Adenosyl-L-methionine + Uroporphyrinogen III <=> 2 S-Adenosyl-L-homocysteine + Precorrin 2 (R03194, EC 2.1.1.107). Catalysed by uroporphyrin-III C-methyltransferase: cobA (HWV23_06115).
(7) Precorrin 2 <=> Sirohydrochlorin. Reaction R03947.
(8) Sirohydrochlorin <=> Siroheme. Reaction R02864.

Pyrimidine ribonucleotide biosynthesis, UMP => UDP/UTP,CDP/CTP (module M00052, partly present)
(1) UMP <=> UDP. Reaction R00158.
(2) UDP <=> UTP. ATP + UDP <=> ADP + UTP (R00156, EC 2.7.4.6). Catalysed by nucleoside-diphosphate kinase: ndk.
(3) UTP <=> CTP. ATP + UTP + Ammonia <=> ADP + Orthophosphate + CTP (R00571, EC 6.3.4.2). Catalysed by CTP synthase: pyrG (HWV23_14640). Alternatively: ATP + UTP + L-Glutamine + H2O <=> ADP + Orthophosphate + CTP + L-Glutamate (R00573, EC 6.3.4.2). Catalysed by CTP synthase: pyrG.
(4) CTP <=> CDP. ATP + CDP <=> ADP + CTP (R00570, EC 2.7.4.6). Catalysed by nucleoside-diphosphate kinase: ndk.

Deoxyribonucleotide biosynthesis, ADP/GDP/CDP/UDP => dATP/dGTP/dCTP/dUTP (module M00053, partly present)
(1) ADP <=> dADP. Reaction R02017.
(2) dADP <=> dATP. ATP + dADP <=> ADP + dATP (R01137, EC 2.7.4.6). Catalysed by nucleoside-diphosphate kinase: ndk.
(3) New starting compound: GDP <=> dGDP. Reaction R02019.
(4) dGDP <=> dGTP. ATP + dGDP <=> ADP + dGTP (R01857, EC 2.7.4.6). Catalysed by nucleoside-diphosphate kinase: ndk.
(5) New starting compound: CDP <=> dCDP. Reaction R02024.
(6) dCDP <=> dCTP. ATP + dCDP <=> ADP + dCTP (R02326, EC 2.7.4.6). Catalysed by nucleoside-diphosphate kinase: ndk.
(7) New starting compound: UDP <=> dUDP. Reaction R02018.
(8) dUDP <=> dUTP. Reaction R02331 (ndk), as in step 2 of module M00938.

Thiamine biosynthesis, archaea, AIR (+ NAD+) => TMP/TPP (module M00896, partly present)
(1) Glycine + NAD+ <=> ADP-5-ethyl-4-methylthiazole-2-carboxylate. NAD+ + Glycine + Hydrogen sulfide <=> Nicotinamide + ADP-5-ethyl-4-methylthiazole-2-carboxylate + 3 H2O (R12026, EC 2.4.2.59). Catalysed by sulfide-dependent adenosine diphosphate thiazole synthase: HWV23_12010.
(2) ADP-5-ethyl-4-methylthiazole-2-carboxylate <=> 2-(2-Carboxy-4-methylthiazol-5-yl)ethyl phosphate. Reaction R10711.
(3) New starting compound: Aminoimidazole ribotide <=> 4-Amino-2-methyl-5-(phosphooxymethyl)pyrimidine. Reaction R03472.
(4) 4-Amino-2-methyl-5-(phosphooxymethyl)pyrimidine <=> 4-Amino-5-hydroxymethyl-2-methylpyrimidine diphosphate. Reaction R04509 (thiD), as in step 3 of module M00899.
(5) 4-Amino-5-hydroxymethyl-2-methylpyrimidine diphosphate + 2-(2-Carboxy-4-methylthiazol-5-yl)ethyl phosphate <=> Thiamin monophosphate. 4-Amino-5-hydroxymethyl-2-methylpyrimidine diphosphate + 2-(2-Carboxy-4-methylthiazol-5-yl)ethyl phosphate <=> Thiamin monophosphate + Diphosphate + CO2 (R10712, EC 2.5.1.3). Catalysed by thiamine-phosphate pyrophosphorylase: thiE; hydroxymethylpyrimidine kinase / phosphomethylpyrimidine kinase / thiamine-phosphate diphosphorylase: thiD.
(6) Thiamin monophosphate <=> Thiamin diphosphate. ATP + Thiamin monophosphate <=> ADP + Thiamin diphosphate (R00617, EC 2.7.4.16). Catalysed by thiamine-monophosphate kinase: thiL (HWV23_13595).

Ornithine-ammonia cycle (module M00978, partly present)
(1) Ammonia <=> L-Glutamine. ATP + L-Glutamate + Ammonia <=> ADP + Orthophosphate + L-Glutamine (R00253, EC 6.3.1.2). Catalysed by glutamine synthetase: glnA (HWV23_06715).
(2) L-Glutamine <=> Carbamoyl phosphate. 2 ATP + L-Glutamine + HCO3- + H2O <=> 2 ADP + Orthophosphate + L-Glutamate + Carbamoyl phosphate (R00575, EC 6.3.5.5). Catalysed by carbamoyl-phosphate synthase large subunit: carB (HWV23_00280); carbamoyl-phosphate synthase small subunit: carA (HWV23_00485).
(3) Carbamoyl phosphate <=> L-Citrulline. Carbamoyl phosphate + L-Ornithine <=> Orthophosphate + L-Citrulline (R01398, EC 2.1.3.3). Catalysed by ornithine carbamoyltransferase: argF (HWV23_08485).
(4) L-Citrulline <=> N-(L-Arginino)succinate. Reaction R01954.
(5) N-(L-Arginino)succinate <=> L-Arginine. N-(L-Arginino)succinate <=> Fumarate + L-Arginine (R01086, EC 4.3.2.1). Catalysed by argininosuccinate lyase: argH (HWV23_08520).
(6) L-Arginine <=> CO2 + Ammonia. Reaction R13308.

Phenylalanine biosynthesis, chorismate => phenylpyruvate => phenylalanine (module M00024, partly present)
(1) Chorismate <=> Prephenate (R01715, EC 5.4.99.5). Catalysed by chorismate mutase: HWV23_01380.
(2) Prephenate <=> Phenylpyruvate. Prephenate <=> Phenylpyruvate + H2O + CO2 (R01373, EC 4.2.1.51). Catalysed by prephenate dehydratase: pheA (HWV23_09885).
(3) Phenylpyruvate <=> L-Phenylalanine. L-Phenylalanine + 2-Oxoglutarate <=> Phenylpyruvate + L-Glutamate (R00694, EC 2.6.1.1). Catalysed by aspartate aminotransferase: HWV23_05405, HWV23_09085.

Threonine biosynthesis, aspartate => homoserine => threonine (module M00018, partly present)
(1) L-Aspartate <=> 4-Phospho-L-aspartate. Reaction R00480.
(2) 4-Phospho-L-aspartate <=> L-Aspartate 4-semialdehyde. Reaction R02291 (asd), as in step 2 of module M00526.
(3) L-Aspartate 4-semialdehyde <=> L-Homoserine. Reaction R01773 or R01775.
(4) L-Homoserine <=> O-Phospho-L-homoserine. ATP + L-Homoserine <=> ADP + O-Phospho-L-homoserine (R01771, EC 2.7.1.39). Catalysed by homoserine kinase: HWV23_03105.
(5) O-Phospho-L-homoserine <=> L-Threonine. O-Phospho-L-homoserine + H2O <=> L-Threonine + Orthophosphate (R01466, EC 4.2.3.1). Catalysed by threonine synthase: HWV23_09255, HWV23_13030.

F420 biosynthesis, archaea (module M00378, partly present)
(1) 5-Amino-6-(1-D-ribitylamino)uracil <=> 5-Amino-5-(4-hydroxybenzyl)-6-(D-ribitylimino)-5,6-dihydrouracil. 5-Amino-6-(1-D-ribitylamino)uracil + L-Tyrosine + S-Adenosyl-L-methionine <=> 5-Amino-5-(4-hydroxybenzyl)-6-(D-ribitylimino)-5,6-dihydrouracil + Iminoglycine + L-Methionine + 5'-Deoxyadenosine (R12161, EC 2.5.1.147). Catalysed by 5-amino-6-(D-ribitylamino)uracil---L-tyrosine 4-hydroxyphenyl transferase: cofH (HWV23_01195).
(2) 5-Amino-5-(4-hydroxybenzyl)-6-(D-ribitylimino)-5,6-dihydrouracil <=> 7,8-Didemethyl-8-hydroxy-5-deazariboflavin. 5-Amino-5-(4-hydroxybenzyl)-6-(D-ribitylimino)-5,6-dihydrouracil + S-Adenosyl-L-methionine <=> 7,8-Didemethyl-8-hydroxy-5-deazariboflavin + Ammonia + L-Methionine + 5'-Deoxyadenosine (R12162, EC 4.3.1.32). Catalysed by 7,8-didemethyl-8-hydroxy-5-deazariboflavin synthase: cofG (HWV23_01190).
(3) New starting compound: (2S)-2-Phospholactate <=> (2S)-Lactyl-2-diphospho-5'-guanosine. (2S)-2-Phospholactate + GTP <=> (2S)-Lactyl-2-diphospho-5'-guanosine + Diphosphate (R09397, EC 2.7.7.68). Catalysed by 2-phospho-L-lactate/phosphoenolpyruvate guanylyltransferase: cofC (HWV23_14450).
(4) (2S)-Lactyl-2-diphospho-5'-guanosine + 7,8-Didemethyl-8-hydroxy-5-deazariboflavin <=> Coenzyme F420-0. Reaction R09398.
(5) Coenzyme F420-0 <=> Coenzyme F420-1. Reaction R09399.
(6) Coenzyme F420-1 <=> Coenzyme F420. Reaction R09400.

Glycine cleavage system (module M00621, partly present)
(1) Glycine + Lipoylprotein <=> [Protein]-S8-aminomethyldihydrolipoyllysine + CO2 (R03425, EC 1.4.4.2). Catalysed by glycine cleavage system P protein (glycine dehydrogenase) subunit 1: gcvPA (HWV23_03925); glycine cleavage system P protein (glycine dehydrogenase) subunit 2: gcvPB (HWV23_03920).
(2) [Protein]-S8-aminomethyldihydrolipoyllysine + Tetrahydrofolate <=> Dihydrolipoylprotein + 5,10-Methylenetetrahydrofolate + Ammonia. Reaction R04125.
(3) Dihydrolipoylprotein <=> Lipoylprotein. Dihydrolipoylprotein + NAD+ <=> Lipoylprotein + NADH + H+ (R03815, EC 1.8.1.4). Catalysed by dihydrolipoyl dehydrogenase: lpdA.
(4) From the substrate of step 2: Glycine + Tetrahydrofolate <=> Ammonia + 5,10-Methylenetetrahydrofolate. Glycine + Tetrahydrofolate + NAD+ <=> 5,10-Methylenetetrahydrofolate + Ammonia + CO2 + NADH + H+ (R01221, EC 1.4.1.27). Catalysed by glycine cleavage system P protein (glycine dehydrogenase) subunit 1: gcvPA; glycine cleavage system P protein (glycine dehydrogenase) subunit 2: gcvPB; dihydrolipoyl dehydrogenase: lpdA; glycine cleavage system H protein: gcvH (HWV23_16720).

Biotin biosynthesis, BioU pathway, pimeloyl-ACP/CoA => biotin (module M00950, partly present)
(1) Pimeloyl-[acyl-carrier protein] <=> 8-Amino-7-oxononanoate. Reaction R10124.
(2) New starting compound: Pimeloyl-CoA <=> 8-Amino-7-oxononanoate. Reaction R03210.
(3) 8-Amino-7-oxononanoate <=> 8-Amino-7-(carboxyamino)nonanoate. 8-Amino-7-oxononanoate + Protein lysine + CO2 <=> 8-Amino-7-(carboxyamino)nonanoate + [Protein]-(S)-2-amino-6-oxohexanoate (R12935, EC 2.6.1.121). Catalysed by 8-amino-7-oxononanoate carboxylating dehydrogenase: HWV23_16150.
(4) 8-Amino-7-(carboxyamino)nonanoate <=> Dethiobiotin. 8-Amino-7-(carboxyamino)nonanoate + ATP <=> Dethiobiotin + ADP + Orthophosphate (R12934, EC 6.3.3.3). Catalysed by dethiobiotin synthetase: bioD (HWV23_16160).
(5) Dethiobiotin <=> Biotin. Dethiobiotin + Sulfur donor + 2 S-Adenosyl-L-methionine + 2 e- + 2 H+ <=> Biotin + 2 L-Methionine + 2 5'-Deoxyadenosine (R01078, EC 2.8.1.6). Catalysed by biotin synthase: bioB (HWV23_16145).

UDP-GalNAc biosynthesis, Fru-6P => UDP-GalNAc (module M01002, partly present)
(1) D-Fructose 6-phosphate <=> D-Glucosamine 6-phosphate. Reaction R00768 (glmS), as in step 1 of module M00909.
(2) D-Glucosamine 6-phosphate <=> D-Galactosamine 6-phosphate. Reaction R12220.
(3) D-Galactosamine 6-phosphate <=> alpha-D-Galactosamine 1-phosphate. Reaction R12221.
(4) alpha-D-Galactosamine 1-phosphate <=> N-Acetyl-alpha-D-galactosamine 1-phosphate. Acetyl-CoA + alpha-D-Galactosamine 1-phosphate <=> CoA + N-Acetyl-alpha-D-galactosamine 1-phosphate (R12242, EC 2.3.1.276). Catalysed by UDP-N-acetylglucosamine diphosphorylase / glucose-1-phosphate thymidylyltransferase / UDP-N-acetylgalactosamine diphosphorylase / glucosamine-1-phosphate N-acetyltransferase / galactosamine-1-phosphate N-acetyltransferase: HWV23_16335.
(5) N-Acetyl-alpha-D-galactosamine 1-phosphate <=> UDP-N-acetyl-D-galactosamine. UTP + N-Acetyl-alpha-D-galactosamine 1-phosphate <=> Diphosphate + UDP-N-acetyl-D-galactosamine (R10183, EC 2.7.7.83). Catalysed by UDP-N-acetylglucosamine diphosphorylase / glucose-1-phosphate thymidylyltransferase / UDP-N-acetylgalactosamine diphosphorylase / glucosamine-1-phosphate N-acetyltransferase / galactosamine-1-phosphate N-acetyltransferase: HWV23_16335.

Methionine degradation (module M00035, partly present)
(1) L-Methionine <=> S-Adenosyl-L-methionine. Reaction R00177.
(2) S-Adenosyl-L-methionine <=> S-Adenosyl-L-homocysteine. S-Adenosyl-L-methionine + DNA cytosine <=> S-Adenosyl-L-homocysteine + 5-Methylcytosine in DNA (R04858, EC 2.1.1.37). Catalysed by DNA (cytosine-5)-methyltransferase 1: HWV23_02325.
(3) S-Adenosyl-L-homocysteine <=> L-Homocysteine. S-Adenosyl-L-homocysteine + H2O <=> Adenosine + L-Homocysteine (R00192, EC 3.13.2.1). Catalysed by adenosylhomocysteinase: HWV23_11015.
(4) L-Serine + L-Homocysteine <=> L-Cystathionine. Reaction R01290.

Pentose phosphate pathway, oxidative phase, glucose-6P => ribulose-5P (module M00006, partly present)
(1) beta-D-Glucose 6-phosphate <=> D-Glucono-1,5-lactone 6-phosphate. Reaction R02736 or R10907.
(2) D-Glucono-1,5-lactone 6-phosphate <=> 6-Phospho-D-gluconate. Reaction R02035.
(3) 6-Phospho-D-gluconate <=> D-Ribulose 5-phosphate. 6-Phospho-D-gluconate + NADP+ <=> D-Ribulose 5-phosphate + CO2 + NADPH + H+ (R01528, EC 1.1.1.44). Catalysed by 6-phosphogluconate dehydrogenase: gnd (HWV23_08425). Alternatively: 6-Phospho-D-gluconate + NAD+ <=> D-Ribulose 5-phosphate + CO2 + NADH + H+ (R10221, EC 1.1.1.343). Catalysed by 6-phosphogluconate dehydrogenase: gnd.

dTDP-L-Rha biosynthesis, Glc-1P => dTDP-L-Rha (module M00793, partly present)
(1) D-Glucose 1-phosphate <=> dTDP-glucose. dTTP + D-Glucose 1-phosphate <=> Diphosphate + dTDP-glucose (R02328, EC 2.7.7.24). Catalysed by glucose-1-phosphate thymidylyltransferase: HWV23_13315, HWV23_14210, HWV23_14265, HWV23_14335, HWV23_16455; UDP-N-acetylglucosamine diphosphorylase / glucose-1-phosphate thymidylyltransferase / UDP-N-acetylgalactosamine diphosphorylase / glucosamine-1-phosphate N-acetyltransferase / galactosamine-1-phosphate N-acetyltransferase: HWV23_16335.
(2) dTDP-glucose <=> dTDP-4-oxo-6-deoxy-D-glucose. dTDP-glucose <=> dTDP-4-oxo-6-deoxy-D-glucose + H2O (R06513, EC 4.2.1.46). Catalysed by dTDP-glucose 4,6-dehydratase: HWV23_14245, rfbB (HWV23_14270).
(3) dTDP-4-oxo-6-deoxy-D-glucose <=> dTDP-4-dehydro-beta-L-rhamnose. Reaction R06514.
(4) dTDP-4-dehydro-beta-L-rhamnose <=> dTDP-L-rhamnose. Reaction R02777.

Lipoic acid biosynthesis, plants and bacteria, octanoyl-ACP => dihydrolipoyl-E2/H (module M00881, partly present)
(1) Octanoyl-[acp] <=> [Lipoyl-carrier protein E2]-N6-octanoyl-L-lysine. Reaction R12427.
(2) [Lipoyl-carrier protein E2]-N6-octanoyl-L-lysine <=> Enzyme N6-(dihydrolipoyl)lysine. [Lipoyl-carrier protein E2]-N6-octanoyl-L-lysine + [Fe-S] cluster scaffold protein carrying a [4Fe-4S]2+ cluster + 2 S-Adenosyl-L-methionine + 2 Reduced [2Fe-2S] ferredoxin + 8 H+ <=> Enzyme N6-(dihydrolipoyl)lysine + [Fe-S] cluster scaffold protein + 2 Hydrogen sulfide + 4 Fe2+ + 2 L-Methionine + 2 5'-Deoxyadenosine + 2 Oxidized [2Fe-2S] ferredoxin (R12423, EC 2.8.1.8). Catalysed by lipoyl synthase: lipA (HWV23_11225).
(3) From the substrate of step 1: Octanoyl-[acp] <=> [Glycine cleavage system H]-N6-octanoyl-L-lysine. Reaction R12428.
(4) [Glycine cleavage system H]-N6-octanoyl-L-lysine <=> Dihydrolipoylprotein. [Glycine cleavage system H]-N6-octanoyl-L-lysine + [Fe-S] cluster scaffold protein carrying a [4Fe-4S]2+ cluster + 2 S-Adenosyl-L-methionine + 2 Reduced [2Fe-2S] ferredoxin + 8 H+ <=> Dihydrolipoylprotein + [Fe-S] cluster scaffold protein + 2 Hydrogen sulfide + 4 Fe2+ + 2 L-Methionine + 2 5'-Deoxyadenosine + 2 Oxidized [2Fe-2S] ferredoxin (R12424, EC 2.8.1.8). Catalysed by lipoyl synthase: lipA.

Further reactions
* (25R)-3alpha,7alpha,12alpha-Trihydroxy-5beta-cholestan-26-oyl-CoA <=> (25S)-3alpha,7alpha,12alpha-Trihydroxy-5beta-cholestan-26-oyl-CoA (R08734, EC 5.1.99.4). Catalysed by alpha-methylacyl-CoA racemase: HWV23_02200.
* (25R)-3alpha,7alpha-Dihydroxy-5beta-cholestanoyl-CoA <=> (25S)-3alpha,7alpha-Dihydroxy-5beta-cholestanoyl-CoA (R08739, EC 5.1.99.4). Catalysed by alpha-methylacyl-CoA racemase: HWV23_02200.
* Acetyl-CoA <=> Malonyl-CoA. ATP + Acetyl-CoA + HCO3- <=> ADP + Orthophosphate + Malonyl-CoA (R00742, EC 6.4.1.2). Catalysed by acetyl-CoA/propionyl-CoA/long-chain acyl-CoA carboxylase, biotin carboxylase, biotin carboxyl carrier protein: HWV23_00385, HWV23_03480; acetyl-CoA/propionyl-CoA carboxylase carboxyl transferase subunit: HWV23_03490; acetyl-CoA/propionyl-CoA carboxylase, PccX subunit: HWV23_03485.
* Catechol <=> 2-Hydroxymuconate semialdehyde. Catechol + Oxygen <=> 2-Hydroxymuconate semialdehyde (R00816, EC 1.13.11.2). Catalysed by catechol 2,3-dioxygenase: HWV23_09920, HWV23_12435.
* 4-Methylcatechol <=> 2-Hydroxy-5-methyl-cis,cis-muconic semialdehyde. 4-Methylcatechol + Oxygen <=> 2-Hydroxy-5-methyl-cis,cis-muconic semialdehyde (R05295, EC 1.13.11.2). Catalysed by catechol 2,3-dioxygenase: HWV23_09920, HWV23_12435.
* 3-Oxo-OPC8-CoA <=> OPC6-CoA. OPC6-CoA + Acetyl-CoA <=> CoA + 3-Oxo-OPC8-CoA (R07891, EC 2.3.1.16). Catalysed by acetyl-CoA acyltransferase: HWV23_03875, HWV23_05830, HWV23_12645.
* 3-Oxo-OPC6-CoA <=> OPC4-CoA. OPC4-CoA + Acetyl-CoA <=> CoA + 3-Oxo-OPC6-CoA (R07895, EC 2.3.1.16). Catalysed by acetyl-CoA acyltransferase: HWV23_03875, HWV23_05830, HWV23_12645.
* 3-Oxo-OPC4-CoA <=> (+)-7-Isojasmonic acid CoA. (+)-7-Isojasmonic acid CoA + Acetyl-CoA <=> CoA + 3-Oxo-OPC4-CoA (R07899, EC 2.3.1.16). Catalysed by acetyl-CoA acyltransferase: HWV23_03875, HWV23_05830, HWV23_12645.
* Pyruvate <=> Phosphoenolpyruvate. ATP + Pyruvate + H2O <=> AMP + Phosphoenolpyruvate + Orthophosphate (R00199, EC 2.7.9.2). Catalysed by pyruvate, water dikinase: ppsA (HWV23_12180).
* (2S)-Ethylmalonyl-CoA <=> (2R)-Ethylmalonyl-CoA (R09979, EC 5.1.99.1). Catalysed by methylmalonyl-CoA/ethylmalonyl-CoA epimerase: HWV23_00340, mce.
* 2-Oxoglutarate <=> L-Glutamate. L-Glutamate + NADP+ + H2O <=> 2-Oxoglutarate + Ammonia + NADPH + H+ (R00248, EC 1.4.1.3). Catalysed by glutamate dehydrogenase (NAD(P)+): HWV23_04925.
* D-Ribose 5-phosphate <=> D-Ribulose 5-phosphate (R01056, EC 5.3.1.6). Catalysed by ribose 5-phosphate isomerase A: rpiA (HWV23_08825).
* 7,8-Dihydroneopterin <=> 6-(Hydroxymethyl)-7,8-dihydropterin. 7,8-Dihydroneopterin <=> Glycolaldehyde + 6-(Hydroxymethyl)-7,8-dihydropterin (R03504, EC 4.1.2.25). Catalysed by dihydroneopterin aldolase: HWV23_08295.
* 6-(Hydroxymethyl)-7,8-dihydropterin <=> Dihydropteroate. 6-(Hydroxymethyl)-7,8-dihydropterin + 4-Aminobenzoate <=> Dihydropteroate + H2O (R03066, EC 2.5.1.15). Catalysed by dihydrofolate synthase / dihydropteroate synthase: folP (HWV23_12850).
* 6-Hydroxymethyl-7,8-dihydropterin diphosphate <=> Dihydropteroate. 6-Hydroxymethyl-7,8-dihydropterin diphosphate + 4-Aminobenzoate <=> Diphosphate + Dihydropteroate (R03067, EC 2.5.1.15). Catalysed by dihydrofolate synthase / dihydropteroate synthase: folP.
* Dihydropteroate <=> Dihydrofolate. ATP + Dihydropteroate + L-Glutamate <=> ADP + Orthophosphate + Dihydrofolate (R02237, EC 6.3.2.12). Catalysed by dihydrofolate synthase / dihydropteroate synthase: folP.
* 5'-Methylthioadenosine <=> S-Methyl-5-thio-D-ribose 1-phosphate. 5'-Methylthioadenosine + Orthophosphate <=> Adenine + S-Methyl-5-thio-D-ribose 1-phosphate (R01402, EC 2.4.2.28). Catalysed by 5'-methylthioadenosine phosphorylase: mtnP (HWV23_12150).
* Cobalt-factor III <=> Cobalt-precorrin 4. S-Adenosyl-L-methionine + Cobalt-factor III + Reduced acceptor <=> S-Adenosyl-L-homocysteine + Cobalt-precorrin 4 + Acceptor (R11580, EC 2.1.1.272). Catalysed by precorrin-3B C17-methyltransferase / cobalt-factor III methyltransferase: cobJ (HWV23_09005).
* Cobalt-precorrin 5A <=> Cobalt-precorrin 5B. Cobalt-precorrin 5A + H2O <=> Cobalt-precorrin 5B + Acetaldehyde (R07772, EC 3.7.1.12). Catalysed by cobalt-precorrin 5A hydrolase: cbiG (HWV23_09015).
* Cobalt-dihydro-precorrin 6 <=> Cobalt-precorrin 7. Cobalt-dihydro-precorrin 6 + S-Adenosyl-L-methionine <=> Cobalt-precorrin 7 + S-Adenosyl-L-homocysteine + CO2 (R07774, EC 2.1.1.196). Catalysed by cobalt-precorrin-6B (C15)-methyltransferase: cbiT (HWV23_09030).
* alpha-D-Glucose 6-phosphate <=> D-Fructose 6-phosphate (R13199, EC 5.3.1.9). Catalysed by glucose-6-phosphate isomerase: HWV23_13915.
* Glutaryl-CoA <=> Crotonoyl-CoA. Glutaryl-CoA + Electron-transferring flavoprotein <=> Crotonoyl-CoA + Reduced electron-transferring flavoprotein + CO2 (R02488, EC 1.3.8.6). Catalysed by glutaryl-CoA dehydrogenase: HWV23_08860.
* Isochorismate <=> 2-Succinyl-5-enolpyruvyl-6-hydroxy-3-cyclohexene-1-carboxylate. Isochorismate + 2-Oxoglutarate <=> 2-Succinyl-5-enolpyruvyl-6-hydroxy-3-cyclohexene-1-carboxylate + CO2 (R08165, EC 2.2.1.9). Catalysed by 2-succinyl-5-enolpyruvyl-6-hydroxy-3-cyclohexene-1-carboxylate synthase: menD (HWV23_04460).
* 2-Succinylbenzoate <=> 2-Succinylbenzoyl-CoA. ATP + 2-Succinylbenzoate + CoA <=> AMP + Diphosphate + 2-Succinylbenzoyl-CoA (R04030, EC 6.2.1.26). Catalysed by o-succinylbenzoate---CoA ligase: menE (HWV23_04435).
* Precorrin 3B <=> Precorrin 4. S-Adenosyl-L-methionine + Precorrin 3B <=> S-Adenosyl-L-homocysteine + Precorrin 4 (R05180, EC 2.1.1.131). Catalysed by precorrin-3B C17-methyltransferase / cobalt-factor III methyltransferase: cobJ.
* Hydrogenobyrinate a,c diamide <=> Cob(II)yrinate a,c diamide. Hydrogenobyrinate a,c diamide + Cobalt ion + ATP + H2O <=> Cob(II)yrinate a,c diamide + Orthophosphate + ADP + H+ (R05227, EC 6.6.1.2). Catalysed by cobaltochelatase CobN: cobN (HWV23_08775).
* alpha-D-Glucose 6-phosphate <=> beta-D-Glucose 6-phosphate (R02739, EC 5.3.1.9). Catalysed by glucose-6-phosphate isomerase: HWV23_13915.
* 2-Phosphoglycolate <=> Glycolate. 2-Phosphoglycolate + H2O <=> Glycolate + Orthophosphate (R01334, EC 3.1.3.18). Catalysed by phosphoglycolate phosphatase: HWV23_15205.
* D-Ribulose 1-phosphate <=> Glycerone phosphate. D-Ribulose 1-phosphate <=> Glycerone phosphate + Glycolaldehyde (R12696, EC 4.1.2.-). Catalysed by ribulose 1-phosphate aldolase: HWV23_16870.
* D-Ribulose 5-phosphate <=> L-3,4-Dihydroxybutan-2-one 4-phosphate. D-Ribulose 5-phosphate <=> L-3,4-Dihydroxybutan-2-one 4-phosphate + Formate (R07281, EC 4.1.99.12). Catalysed by 3,4-dihydroxy 2-butanone 4-phosphate synthase: ribB (HWV23_06555).
* FMN <=> FAD. ATP + FMN <=> Diphosphate + FAD (R00161, EC 2.7.7.2). Catalysed by FAD synthetase: HWV23_04775.
* Adenylyl-[sulfur-carrier protein] <=> Thiocarboxy-[sulfur-carrier protein]. [Enzyme]-S-sulfanylcysteine + Adenylyl-[sulfur-carrier protein] + Reduced acceptor <=> AMP + Thiocarboxy-[sulfur-carrier protein] + [Enzyme]-cysteine + Acceptor (R07461, EC 2.8.1.4). Catalysed by tRNA uracil 4-sulfurtransferase: HWV23_04085.
* L-Homoserine <=> O-Succinyl-L-homoserine. Succinyl-CoA + L-Homoserine <=> CoA + O-Succinyl-L-homoserine (R01777, EC 2.3.1.46). Catalysed by homoserine O-acetyltransferase/O-succinyltransferase: metX (HWV23_09600).
* Adenosyl cobyrinate a,c diamide <=> Adenosyl cobyrinate hexaamide. Adenosyl cobyrinate a,c diamide + 4 L-Glutamine + 4 ATP + 4 H2O <=> Adenosyl cobyrinate hexaamide + 4 L-Glutamate + 4 Orthophosphate + 4 ADP (R05225, EC 6.3.5.10). Catalysed by adenosylcobyric acid synthase: HWV23_10075.
* Adenosyl cobyrinate hexaamide <=> Adenosyl cobinamide. ATP + Adenosyl cobyrinate hexaamide + (R)-1-Aminopropan-2-ol <=> ADP + Orthophosphate + Adenosyl cobinamide (R07302, EC 6.3.1.10). Catalysed by adenosylcobinamide-phosphate synthase: cobD (HWV23_10015).
* Adenosyl cobyrinate hexaamide <=> Adenosyl cobinamide phosphate. Adenosyl cobyrinate hexaamide + D-1-Aminopropan-2-ol O-phosphate + ATP <=> Adenosyl cobinamide phosphate + ADP + Orthophosphate (R06529, EC 6.3.1.10). Catalysed by adenosylcobinamide-phosphate synthase: cobD.
* Adenosine-GDP-cobinamide + alpha-Ribazole <=> Cobamide coenzyme. Cobamide coenzyme + GMP <=> Adenosine-GDP-cobinamide + alpha-Ribazole (R05223, EC 2.7.8.26). Catalysed by adenosylcobinamide-GDP ribazoletransferase: cobS (HWV23_10020).
* Phenylacetyl-CoA <=> 2-(1,2-Epoxy-1,2-dihydrophenyl)acetyl-CoA. Phenylacetyl-CoA + Oxygen + NADPH + H+ <=> 2-(1,2-Epoxy-1,2-dihydrophenyl)acetyl-CoA + H2O + NADP+ (R09838, EC 1.14.13.149). Catalysed by ring-1,2-phenylacetyl-CoA epoxidase subunit PaaA: paaA (HWV23_01890), paaA (HWV23_12685); ring-1,2-phenylacetyl-CoA epoxidase subunit PaaC: paaC (HWV23_01900), paaC (HWV23_12695).
* 3-Oxoadipyl-CoA <=> Succinyl-CoA. Succinyl-CoA + Acetyl-CoA <=> CoA + 3-Oxoadipyl-CoA (R00829, EC 2.3.1.16). Catalysed by acetyl-CoA acyltransferase: HWV23_03875, HWV23_05830, HWV23_12645.
* Quinolinate <=> Nicotinate D-ribonucleotide. Nicotinate D-ribonucleotide + Diphosphate + CO2 <=> Quinolinate + 5-Phospho-alpha-D-ribose 1-diphosphate (R03348, EC 2.4.2.19). Catalysed by nicotinate-nucleotide pyrophosphorylase (carboxylating): nadC (HWV23_14010).
* Nicotinate D-ribonucleotide <=> Deamino-NAD+. ATP + Nicotinate D-ribonucleotide <=> Diphosphate + Deamino-NAD+ (R03005, EC 2.7.7.1). Catalysed by nicotinamide-nucleotide adenylyltransferase: HWV23_12080.
* 2-Methylcitrate <=> (Z)-But-2-ene-1,2,3-tricarboxylate. 2-Methylcitrate <=> (Z)-But-2-ene-1,2,3-tricarboxylate + H2O (R04424, EC 4.2.1.79). Catalysed by 2-methylcitrate dehydratase: HWV23_00505.
* L-Leucine <=> 4-Methyl-2-oxopentanoate. L-Leucine + 2-Oxoglutarate <=> 4-Methyl-2-oxopentanoate + L-Glutamate (R01090, EC 2.6.1.42). Catalysed by branched-chain amino acid aminotransferase: HWV23_06285, HWV23_12625.
* 3-Methylbutanoyl-CoA <=> 3-Methylcrotonyl-CoA. 3-Methylbutanoyl-CoA + FAD <=> 3-Methylcrotonyl-CoA + FADH2 (R04095, EC 1.3.8.7). Catalysed by acyl-CoA dehydrogenase: HWV23_00255, HWV23_00325, HWV23_00420, HWV23_00455, HWV23_01765, HWV23_02195, HWV23_08030, HWV23_08385.
* D-Mannose 6-phosphate <=> D-Mannose 1-phosphate (R01818, EC 5.4.2.8). Catalysed by phosphomannomutase / phosphoglucomutase: glmM (HWV23_06165).
* Oxaloacetate <=> L-Aspartate. L-Aspartate + 2-Oxoglutarate <=> Oxaloacetate + L-Glutamate (R00355, EC 2.6.1.1). Catalysed by aspartate aminotransferase: HWV23_05405, HWV23_09085.
* Indoleglycerol phosphate <=> Indole. Indoleglycerol phosphate <=> Indole + D-Glyceraldehyde 3-phosphate (R02340, EC 4.2.1.20). Catalysed by tryptophan synthase alpha chain: HWV23_11580; tryptophan synthase beta chain: trpB.
* 3-Methyl-2-oxobutanoic acid <=> 2-Dehydropantoate. 5,10-Methylenetetrahydrofolate + 3-Methyl-2-oxobutanoic acid + H2O <=> Tetrahydrofolate + 2-Dehydropantoate (R01226, EC 2.1.2.11). Catalysed by 3-methyl-2-oxobutanoate hydroxymethyltransferase: panB (HWV23_15225).
* Shikimate 3-phosphate <=> 5-O-(1-Carboxyvinyl)-3-phosphoshikimate. Phosphoenolpyruvate + Shikimate 3-phosphate <=> Orthophosphate + 5-O-(1-Carboxyvinyl)-3-phosphoshikimate (R03460, EC 2.5.1.19). Catalysed by 3-phosphoshikimate 1-carboxyvinyltransferase: aroA (HWV23_01480).
* 5-O-(1-Carboxyvinyl)-3-phosphoshikimate <=> Chorismate. 5-O-(1-Carboxyvinyl)-3-phosphoshikimate <=> Chorismate + Orthophosphate (R01714, EC 4.2.3.5). Catalysed by chorismate synthase: aroC (HWV23_01515).
* Acetate <=> Acetyl-CoA. ATP + Acetate + CoA <=> AMP + Diphosphate + Acetyl-CoA (R00235, EC 6.2.1.1). Catalysed by acetyl-CoA synthetase: HWV23_00330, HWV23_00395, HWV23_00425, acs (HWV23_10085), acs (HWV23_10095), HWV23_11590, HWV23_12810.
* 10-Formyltetrahydrofolate <=> 5,10-Methenyltetrahydrofolate. 5,10-Methenyltetrahydrofolate + H2O <=> 10-Formyltetrahydrofolate + H+ (R01655, EC 3.5.4.9). Catalysed by methylenetetrahydrofolate dehydrogenase (NADP+) / methenyltetrahydrofolate cyclohydrolase: folD (HWV23_03555).
* 5,10-Methenyltetrahydrofolate <=> 5,10-Methylenetetrahydrofolate. 5,10-Methylenetetrahydrofolate + NADP+ <=> 5,10-Methenyltetrahydrofolate + NADPH (R01220, EC 1.5.1.5). Catalysed by methylenetetrahydrofolate dehydrogenase (NADP+) / methenyltetrahydrofolate cyclohydrolase: folD.
* IMP <=> Inosine. IMP + H2O <=> Inosine + Orthophosphate (R01126, EC 3.1.3.5). Catalysed by 5'/3'-nucleotidase: surE (HWV23_01445).
* AMP <=> Adenosine. AMP + H2O <=> Adenosine + Orthophosphate (R00183, EC 3.1.3.5). Catalysed by 5'/3'-nucleotidase: surE.
* 2-trans,6-trans-Farnesal <=> Farnesoic acid. 2-trans,6-trans-Farnesal + NAD+ + H2O <=> Farnesoic acid + NADH + H+ (R08146, EC 1.2.1.3). Catalysed by aldehyde dehydrogenase (NAD+): HWV23_05675, HWV23_07265, HWV23_12660.
* Carbamoyl phosphate <=> N-Carbamoyl-L-aspartate. Carbamoyl phosphate + L-Aspartate <=> Orthophosphate + N-Carbamoyl-L-aspartate (R01397, EC 2.1.3.2). Catalysed by aspartate carbamoyltransferase catalytic subunit: pyrB (HWV23_01280).
* Orotate + 5-Phospho-alpha-D-ribose 1-diphosphate <=> Orotidine 5'-phosphate. Orotidine 5'-phosphate + Diphosphate <=> Orotate + 5-Phospho-alpha-D-ribose 1-diphosphate (R01870, EC 2.4.2.10). Catalysed by orotate phosphoribosyltransferase: HWV23_06525.
* Orotidine 5'-phosphate <=> UMP. Orotidine 5'-phosphate <=> UMP + CO2 (R00965, EC 4.1.1.23). Catalysed by orotidine-5'-phosphate decarboxylase: pyrF (HWV23_16640).
* 7,8-Diaminononanoate <=> Dethiobiotin. ATP + 7,8-Diaminononanoate + CO2 <=> ADP + Orthophosphate + Dethiobiotin (R03182, EC 6.3.3.3). Catalysed by dethiobiotin synthetase: bioD.
* L-Cystathionine <=> L-Cysteine. L-Cystathionine + H2O <=> L-Cysteine + Ammonia + 2-Oxobutanoate (R01001, EC 4.4.1.1). Catalysed by cystathionine gamma-lyase: HWV23_00115, HWV23_10840.
* L-Tyrosine <=> Tyramine. L-Tyrosine <=> Tyramine + CO2 (R00736, EC 4.1.1.25). Catalysed by tyrosine decarboxylase / aspartate 1-decarboxylase: mfnA (HWV23_12190).
* Dihydroisopentenyldehydrorhodopin <=> Isopentenyldehydrorhodopin. Dihydroisopentenyldehydrorhodopin + Acceptor <=> Isopentenyldehydrorhodopin + Reduced acceptor (R12708, EC 1.3.99.37). Catalysed by 1-hydroxy-2-isopentenylcarotenoid 3,4-desaturase: crtI (HWV23_16745).
* Dihydrobisanhydrobacterioruberin <=> Bisanhydrobacterioruberin. Dihydrobisanhydrobacterioruberin + Acceptor <=> Bisanhydrobacterioruberin + Reduced acceptor (R12709, EC 1.3.99.37). Catalysed by 1-hydroxy-2-isopentenylcarotenoid 3,4-desaturase: crtI.
* Very-long-chain acyl-CoA <=> Very-long-chain alpha-carboxyacyl-CoA. ATP + Very-long-chain acyl-CoA + HCO3- <=> ADP + Orthophosphate + Very-long-chain alpha-carboxyacyl-CoA (R13256, EC 6.4.1.-). Catalysed by acetyl-CoA/propionyl-CoA/long-chain acyl-CoA carboxylase, biotin carboxylase, biotin carboxyl carrier protein: HWV23_00385, HWV23_03480.
* (2R)-3-Sulfolactate <=> 3-Sulfopyruvate. (2R)-3-Sulfolactate + NAD+ <=> 3-Sulfopyruvate + NADH + H+ (R07136, EC 1.1.1.37). Catalysed by malate dehydrogenase: HWV23_08970.
* L-Arginine <=> L-Ornithine + Urea. L-Arginine + H2O <=> L-Ornithine + Urea (R00551, EC 3.5.3.1). Catalysed by arginase: rocF (HWV23_16625).
* L-Tyrosine <=> 3-(4-Hydroxyphenyl)pyruvate. L-Tyrosine + 2-Oxoglutarate <=> 3-(4-Hydroxyphenyl)pyruvate + L-Glutamate (R00734, EC 2.6.1.1). Catalysed by aspartate aminotransferase: HWV23_05405, HWV23_09085.
* Iminoaspartate <=> Quinolinate. Quinolinate + 2 H2O + Orthophosphate <=> Iminoaspartate + Glycerone phosphate (R04292, EC 2.5.1.72). Catalysed by quinolinate synthase: nadA (HWV23_14000).
* L-Aspartate <=> beta-Alanine. L-Aspartate <=> beta-Alanine + CO2 (R00489, EC 4.1.1.11). Catalysed by tyrosine decarboxylase / aspartate 1-decarboxylase: mfnA.
* Propanoyl-CoA <=> Propenoyl-CoA. Electron-transferring flavoprotein + Propanoyl-CoA <=> Reduced electron-transferring flavoprotein + Propenoyl-CoA (R04432, EC 1.3.8.1). Catalysed by butyryl-CoA dehydrogenase: HWV23_00740, HWV23_03765.
